One subsystem of 1284686.3 (emmamglass/ProbioticsAndWomensHealth), a genome-scale metabolic model of Anaerococcus lactolyticus S7-1-13: 55 reactions and 42 genes.
The model file names no subsystems; reactions are grouped by the subsystem or pathway that their identifiers have in BiGG, VMH, KEGG or MetaCyc, so a group may be only a fragment of its pathway.
The model names genes by KEGG entries, such as hhm:BN341_18130. These are probably homologs, not this organism's own genes.

1. CTP synthase, EC 6.3.4.2
   UTP + H2O + ATP + L-Glutamine -> CTP + ADP + Phosphate + L-Glutamate + 2 H+  (cytosol)
   Genes: hhm:BN341_18130

2. Utp:Ammonia Ligase (Adp-Forming), EC 6.3.4.2
   ATP + NH3 + UTP -> ADP + Phosphate + CTP + 2 H+  (cytosol)
   Genes: hhm:BN341_18130

3. 5'-Nucleotidase (Dcmp), EC 3.1.3.-, 3.1.3.5
   dCMP + H2O -> Deoxycytidine + Phosphate  (cytosol)
   Genes: bsm:BSM4216_1279 or mdv:C5Q96_06450 or bih:BIP78_1623

4. Deoxycytidine aminohydrolase, EC 3.5.4.14, 3.5.4.5
   H2O + H+ + Deoxycytidine <-> NH3 + Deoxyuridine  (cytosol)
   Genes: apr:Apre_0331 or fpr:FP2_09840

5. ATP:deoxyuridine 5'-phosphotransferase, EC 2.7.1.21
   ATP + Deoxyuridine <-> ADP + H+ + dUMP  (cytosol)
   Genes: apr:Apre_1047

6. 5'-Nucleotidase (Dump), EC 3.1.3.5
   dUMP + H2O -> Deoxyuridine + Phosphate  (cytosol)
   Genes: bsm:BSM4216_1279 or mdv:C5Q96_06450 or bih:BIP78_1623

7. deoxyuridine:orthophosphate 2-deoxy-D-ribosyltransferase, EC 2.4.2.1, 2.4.2.23, 2.4.2.3
   Phosphate + Deoxyuridine <-> Uracil + deoxyribose-1-phosphate  (cytosol)
   Genes: spoa:EQM13_03920 or apr:Apre_0971 or fma:FMG_0391 or ols:Olsu_1422

8. Uridine:Phosphate Alpha-D-Ribosyltransferase, EC 2.4.2.2, 2.4.2.3
   Phosphate + Uridine <-> Uracil + Ribose 1-phosphate  (cytosol)
   Genes: spoa:EQM13_03920 or fma:FMG_0391

9. UMP diphosphorylase, EC 2.4.2.9
   Uracil + PRPP -> PPi + H+ + UMP  (cytosol)
   Genes: apr:Apre_0756

10. Rxnqt-4150, EC 3.1.3.5
   UMP + H2O -> Uridine + Phosphate  (cytosol)
   Genes: bsm:BSM4216_1279 or mdv:C5Q96_06450 or bih:BIP78_1623

11. ITP:uridine 5'-phosphotransferase, EC 2.7.1.48
   ITP + Uridine <-> IDP + H+ + UMP  (cytosol)
   Genes: apr:Apre_1281 or amic:Ami3637_07250

12. ITP:cytidine 5'-phosphotransferase, EC 2.7.1.48
   ITP + Cytidine <-> CMP + H+ + IDP  (cytosol)
   Genes: apr:Apre_1281 or amic:Ami3637_07250

13. dUTP:uridine 5'-phosphotransferase, EC 2.7.1.48
   dUTP + Uridine <-> dUDP + H+ + UMP  (cytosol)
   Genes: apr:Apre_1281 or amic:Ami3637_07250

14. dGTP:uridine 5'-phosphotransferase, EC 2.7.1.48
   dGTP + Uridine <-> dGDP + H+ + UMP  (cytosol)
   Genes: apr:Apre_1281 or amic:Ami3637_07250

15. GTP:uridine 5'-phosphotransferase, EC 2.7.1.48
   GTP + Uridine <-> GDP + H+ + UMP  (cytosol)
   Genes: apr:Apre_1281 or amic:Ami3637_07250

16. UTP:uridine 5'-phosphotransferase, EC 2.7.1.48
   UTP + Uridine <-> UDP + H+ + UMP  (cytosol)
   Genes: apr:Apre_1281 or amic:Ami3637_07250

17. dCTP:uridine 5'-phosphotransferase, EC 2.7.1.48
   Uridine + dCTP <-> H+ + UMP + dCDP  (cytosol)
   Genes: apr:Apre_1281 or amic:Ami3637_07250

18. dTTP:uridine 5'-phosphotransferase, EC 2.7.1.48
   Uridine + TTP <-> H+ + UMP + dTDP  (cytosol)
   Genes: apr:Apre_1281 or amic:Ami3637_07250

19. ATP:uridine 5'-phosphotransferase, EC 2.7.1.48
   ATP + Uridine <-> ADP + H+ + UMP  (cytosol)
   Genes: apr:Apre_1281 or amic:Ami3637_07250

20. dATP:uridine 5'-phosphotransferase, EC 2.7.1.48
   dATP + Uridine <-> H+ + UMP + dADP  (cytosol)
   Genes: apr:Apre_1281 or amic:Ami3637_07250

21. Ump Kinase, EC 2.7.4.14, 2.7.4.22, 2.7.4.4
   ATP + H+ + UMP <-> ADP + UDP  (cytosol)
   Genes: apr:Apre_0646 or apr:Apre_1021

22. dATP:cytidine 5'-phosphotransferase, EC 2.7.1.48
   dATP + Cytidine <-> dADP + CMP + H+  (cytosol)
   Genes: apr:Apre_1281 or amic:Ami3637_07250

23. dTTP:cytidine 5'-phosphotransferase, EC 2.7.1.48
   TTP + Cytidine <-> dTDP + CMP + H+  (cytosol)
   Genes: apr:Apre_1281 or amic:Ami3637_07250

24. Thymidylate Kinase, EC 2.7.4.12, 2.7.4.13, 2.7.4.9
   ATP + H+ + dTMP <-> ADP + dTDP  (cytosol)
   Genes: apr:Apre_1128

25. dCTP:cytidine 5'-phosphotransferase, EC 2.7.1.48
   dCTP + Cytidine <-> dCDP + CMP + H+  (cytosol)
   Genes: apr:Apre_1281 or amic:Ami3637_07250

26. 2'-Deoxycytidine diphosphate:oxidized-thioredoxin 2'-oxidoreductase, EC 1.17.4.1
   CDP + trdrd <-> H2O + dCDP + trdox  (cytosol)
   Genes: pbq:C3V37_05905 or apr:Apre_1696 or apr:Apre_1700

27. Cytidylate Kinase, EC 2.7.4.14, 2.7.4.25
   ATP + H+ + dCMP <-> ADP + dCDP  (cytosol)
   Genes: apr:Apre_1021

28. Thioredoxin Reductase (Nadph), EC 1.6.4.5, 1.8.1.9
   NADPH + H+ + trdox <-> NADP + trdrd  (cytosol)
   Genes: kol:Kole_0306 or rop:ROP_71870 or clo:HMPREF0868_1625 or asoc:CB4_03538 or apr:Apre_1720 or apr:Apre_0764

29. 2'-Deoxyuridine 5'-diphosphate:oxidized-thioredoxin, EC 1.17.4.1
   UDP + trdrd <-> H2O + dUDP + trdox  (cytosol)
   Genes: pbq:C3V37_05905 or apr:Apre_1696 or apr:Apre_1700

30. dUTP:cytidine 5'-phosphotransferase, EC 2.7.1.48
   dUTP + Cytidine <-> CMP + H+ + dUDP  (cytosol)
   Genes: apr:Apre_1281 or amic:Ami3637_07250

31. ATP:dUMP phosphotransferase, EC 2.7.4.4, 2.7.4.9
   ATP + H+ + dUMP <-> ADP + dUDP  (cytosol)
   Genes: apr:Apre_1128

32. dGTP:cytidine 5'-phosphotransferase, EC 2.7.1.48
   dGTP + Cytidine <-> CMP + H+ + dGDP  (cytosol)
   Genes: apr:Apre_1281 or amic:Ami3637_07250

33. Cytidine Deaminase, EC 3.5.4.5
   H2O + H+ + Cytidine <-> NH3 + Uridine  (cytosol)
   Genes: apr:Apre_0331 or fpr:FP2_09840

34. Dcmp Aminohydrolase, EC 3.5.4.12
   H2O + H+ + dCMP <-> NH3 + dUMP  (cytosol)
   Genes: apr:Apre_0433

35. 5,10-Methylenetetrahydrofolate,Nadph:Dump C-Methyltransferase, EC 2.1.1.148
   5-10-Methylenetetrahydrofolate + dUMP + FADH2 <-> FAD + Tetrahydrofolate + dTMP  (cytosol)
   Genes: apr:Apre_0772

36. 5'-nucleotidase (dTMP), EC 3.1.3.35, 3.1.3.5
   dTMP + H2O -> Thymidine + Phosphate  (cytosol)
   Genes: bsm:BSM4216_1279 or mdv:C5Q96_06450 or bih:BIP78_1623

37. ATP:thymidine 5'-phosphotransferase, EC 2.7.1.21
   Thymidine + ATP <-> dTMP + ADP + H+  (cytosol)
   Genes: apr:Apre_1047

38. Cytidine-5'-Monophosphate Phosphohydrolase, EC 3.1.3.5, 3.1.3.91
   H2O + CMP -> Cytidine + Phosphate  (cytosol)
   Genes: bsm:BSM4216_1279 or mdv:C5Q96_06450 or bih:BIP78_1623

39. UTP:cytidine 5'-phosphotransferase, EC 2.7.1.48
   UTP + Cytidine <-> UDP + CMP + H+  (cytosol)
   Genes: apr:Apre_1281 or amic:Ami3637_07250

40. ATP:cytidine 5'-phosphotransferase, EC 2.7.1.-, 2.7.1.213, 2.7.1.48
   ATP + Cytidine <-> ADP + CMP + H+  (cytosol)
   Genes: apr:Apre_1281 or amic:Ami3637_07250

41. GTP:cytidine 5'-phosphotransferase, EC 2.7.1.-, 2.7.1.48
   GTP + Cytidine <-> GDP + CMP + H+  (cytosol)
   Genes: apr:Apre_1281 or amic:Ami3637_07250

42. OPRT, EC 2.4.2.10
   Orotidylic acid + PPi + H+ <-> Orotate + PRPP  (cytosol)
   Genes: apr:Apre_0786

43. (S)-Dihydroorotate:Nad+ Oxidoreductase, EC 1.3.1.14, 1.3.3.2
   NAD + S-Dihydroorotate <-> NADH + H+ + Orotate  (cytosol)
   Genes: apr:Apre_0785 or tsu:Tresu_2513

44. ODCase, EC 4.1.1.23
   H+ + Orotidylic acid -> CO2 + UMP  (cytosol)
   Genes: apr:Apre_0783

45. Dutp Pyrophosphatase, EC 3.6.1.19, 3.6.1.23
   H2O + dUTP -> PPi + 2 H+ + dUMP  (cytosol)
   Genes: hadh:FRZ61_49710 or apr:Apre_0898 or apr:Apre_0946

46. 2',3'-Cyclic UMP 3'-nucleotidohydrolase, EC 3.1.4.16
   2',3'-Cyclic UMP + H2O <-> 3'-UMP + H+  (cytosol)
   Genes: dva:DAD186_00050

47. 3'-nucleotidase (3'-UMP), EC 3.1.3.6
   H2O + 3'-UMP -> Phosphate + Uridine  (cytosol)
   Genes: dva:DAD186_00050

48. 2',3'-Cyclic CMP 3'-nucleotidohydrolase, EC 3.1.4.16
   2',3'-Cyclic CMP + H2O <-> 3'-CMP + H+  (cytosol)
   Genes: dva:DAD186_00050

49. 3'-nucleotidase (3'-cMP), EC 3.1.3.6
   H2O + 3'-CMP -> Phosphate + Cytidine  (cytosol)
   Genes: dva:DAD186_00050

50. 5-Methylcytosine aminohydrolase, EC 3.5.4.1
   5-Methylcytosine + H2O + H+ <-> Thymine + NH3  (cytosol)
   Genes: phar:NCTC13077_00873

51. Cytosine aminohydrolase, EC 3.5.4.1
   Cytosine + H2O + H+ -> NH3 + Uracil  (cytosol)
   Genes: phar:NCTC13077_00873

52. CARBPSYN-RXN, EC 6.3.5.5
   H2CO3 + H2O + 2 ATP + L-Glutamine -> 2 ADP + Phosphate + L-Glutamate + 2 H+ + Carbamoylphosphate  (cytosol)
   Genes: haxi:HAALTHF_04080n

53. ASPCARBTRANS-RXN, EC 2.1.3.2
   L-Aspartate + Carbamoylphosphate -> Phosphate + H+ + N-Carbamoyl-L-aspartate  (cytosol)
   Genes: apr:Apre_0780 or apr:Apre_0781

54. Dihydroorotase, EC 3.5.2.3
   N-Carbamoyl-L-aspartate + H+ <-> S-Dihydroorotate + H2O  (cytosol)
   Genes: apr:Apre_0782 or clj:CLJU_c34790

55. Cytidylate Kinase, EC 2.7.4.14, 2.7.4.25
   ATP + CMP + H+ <-> ADP + CDP  (cytosol)
   Genes: apr:Apre_1021

Genes: apr:Apre_0782, clj:CLJU_c34790, hhm:BN341_18130, bsm:BSM4216_1279, mdv:C5Q96_06450, bih:BIP78_1623, apr:Apre_1281, amic:Ami3637_07250, apr:Apre_1047, kol:Kole_0306, rop:ROP_71870, clo:HMPREF0868_1625, asoc:CB4_03538, apr:Apre_1720, apr:Apre_0764, apr:Apre_0786, apr:Apre_0331, fpr:FP2_09840, pbq:C3V37_05905, apr:Apre_1696, apr:Apre_1700, apr:Apre_0783, hadh:FRZ61_49710, apr:Apre_0898, apr:Apre_0946, apr:Apre_0780, apr:Apre_0781, spoa:EQM13_03920, apr:Apre_0971, fma:FMG_0391, ols:Olsu_1422, dva:DAD186_00050, phar:NCTC13077_00873, apr:Apre_0785, tsu:Tresu_2513, apr:Apre_0646, apr:Apre_1021, apr:Apre_0756, apr:Apre_0433, apr:Apre_0772, haxi:HAALTHF_04080n, apr:Apre_1128

Subsystem: Pyrimidine metabolism